One subsystem of Mergem of CHO translated to metanetx (mergem v1.1.0) (natJimenez/eukaryo_methods), a genome-scale metabolic model of an organism or community that the file does not name: 8 reactions and 828 genes (part 2 of 3).

(continued) or gp_EGW__ZERO____TWO____TWO____ZERO____FIVE______FOUR____SIX______ONE__ or gp_EGW__ZERO____SEVEN____ZERO____ONE____THREE______FOUR____SIX______ONE__ or gp_EGV__NINE____ONE____NINE____SEVEN____FIVE______FOUR____SIX______ONE__ or gp_EGW__ONE____FOUR____ZERO____EIGHT____ONE______FOUR____SIX______ONE__ or gp_EGV__NINE____FIVE____THREE____ONE____SEVEN______FOUR____SIX______ONE__ or gp_EGW__ZERO____EIGHT____ZERO____FOUR____THREE______FOUR____SIX______ONE__ or gp_EGW__ONE____THREE____SEVEN____SIX____TWO______FOUR____SIX______ONE__ or gp_EGW__ONE____TWO____TWO____ONE____ONE______FOUR____SIX______ONE__ or gp_EGW__ZERO____ONE____FIVE____ZERO____TWO______FOUR____SIX______ONE__ or gp_EGV__NINE____SEVEN____ONE____FIVE____FIVE______FOUR____SIX______ONE__ or gp_EGW__ONE____ZERO____EIGHT____SIX____SIX______FOUR____SIX______ONE__ or gp_EGW__ZERO____ZERO____TWO____TWO____ZERO______FOUR____SIX______ONE__ or gp_EGW__ZERO____NINE____FOUR____THREE____SIX______FOUR____SIX______ONE__ or gp_EGW__ZERO____FIVE____FOUR____TWO____FOUR______FOUR____SIX______ONE__ or gp_EGW__ZERO____ONE____FOUR____NINE____FOUR______FOUR____SIX______ONE__ or gp_EGW__ONE____TWO____SEVEN____EIGHT____ONE______FOUR____SIX______ONE__ or gp_EGV__NINE____SEVEN____EIGHT____EIGHT____THREE______FOUR____SIX______ONE__ or gp_EGW__ZERO____EIGHT____SEVEN____FOUR____NINE______FOUR____SIX______ONE__ or gp_EGV__NINE____EIGHT____THREE____SIX____TWO______FOUR____SIX______ONE__ or gp_EGV__NINE____TWO____SIX____NINE____SIX______FOUR____SIX______ONE__ or gp_EGW__ZERO____FOUR____NINE____NINE____SEVEN______FOUR____SIX______ONE__ or gp_EGV__NINE____SIX____SIX____FIVE____ZERO______FOUR____SIX______ONE__ or gp_EGV__NINE____SIX____THREE____THREE____ZERO______FOUR____SIX______ONE__ or gp_EGW__ZERO____EIGHT____FIVE____TWO____TWO______FOUR____SIX______ONE__ or gp_EGW__ONE____TWO____SEVEN____TWO____THREE______FOUR____SIX______ONE__ or gp_EGW__ZERO____FIVE____SEVEN____ZERO____SEVEN______FOUR____SIX______ONE__ or gp_EGW__ZERO____ZERO____TWO____NINE____SEVEN______FOUR____SIX______ONE__ or gp_EGV__NINE____FIVE____ZERO____ONE____FIVE______FOUR____SIX______ONE__ or gp_EGW__ZERO____NINE____SEVEN____FIVE____SEVEN______FOUR____SIX______ONE__ or gp_EGW__ZERO____SIX____NINE____FOUR____ZERO______FOUR____SIX______ONE__ or gp_EGV__NINE____FOUR____EIGHT____FIVE____EIGHT______FOUR____SIX______ONE__ or gp_EGW__ONE____TWO____THREE____EIGHT____FOUR______FOUR____SIX______ONE__ or gp_EGW__ONE____TWO____ZERO____FIVE____FIVE______FOUR____SIX______ONE__ or gp_EGW__ZERO____SEVEN____SIX____FOUR____FIVE______FOUR____SIX______ONE__ or gp_EGW__ZERO____ZERO____NINE____FOUR____FIVE______FOUR____SIX______ONE__ or gp_EGW__ZERO____SEVEN____ONE____FOUR____THREE______FOUR____SIX______ONE__ or gp_EGW__ZERO____FIVE____SEVEN____TWO____SEVEN______FOUR____SIX______ONE__ or gp_EGW__ONE____ZERO____TWO____THREE____FIVE______FOUR____SIX______ONE__ or gp_EGW__ZERO____SEVEN____ONE____ZERO____ZERO______FOUR____SIX______ONE__ or gp_EGV__NINE____ONE____EIGHT____THREE____SIX______FOUR____SIX______ONE__ or gp_EGW__ONE____TWO____TWO____SIX____SEVEN______FOUR____SIX______ONE__ or gp_EGW__ZERO____ONE____FOUR____THREE____FOUR______FOUR____SIX______ONE__ or gp_EGV__NINE____FIVE____ZERO____EIGHT____THREE______FOUR____SIX______ONE__ or gp_EGW__ZERO____SEVEN____FIVE____SIX____ONE______FOUR____SIX______ONE__ or gp_EGW__ONE____ZERO____THREE____NINE____NINE______FOUR____SIX______ONE__ or gp_EGW__ZERO____SEVEN____SIX____FIVE____SEVEN______FOUR____SIX______ONE__ or gp_EGV__NINE____SIX____TWO____EIGHT____EIGHT______FOUR____SIX______ONE__ or gp_EGW__ZERO____ONE____NINE____EIGHT____FOUR______FOUR____SIX______ONE__ or gp_EGV__NINE____NINE____THREE____FOUR____EIGHT______FOUR____SIX______ONE__ or gp_EGV__NINE____ONE____SEVEN____SEVEN____THREE______FOUR____SIX______ONE__ or gp_EGW__ZERO____TWO____SIX____EIGHT____ZERO______FOUR____SIX______ONE__ or gp_EGV__NINE____EIGHT____ONE____SIX____THREE______FOUR____SIX______ONE__ or gp_EGW__ZERO____NINE____TWO____SEVEN____ZERO______FOUR____SIX______ONE__ or gp_EGV__NINE____FIVE____ONE____SIX____TWO______FOUR____SIX______ONE__ or gp_EGW__ONE____FOUR____THREE____FOUR____FIVE______FOUR____SIX______ONE__ or gp_EGW__ONE____FOUR____EIGHT____ONE____ONE______FOUR____SIX______ONE__ or gp_EGW__ONE____TWO____THREE____EIGHT____TWO______FOUR____SIX______ONE__ or gp_EGV__NINE____TWO____EIGHT____NINE____TWO______FOUR____SIX______ONE__ or gp_EGW__ZERO____SIX____FIVE____NINE____SIX______FOUR____SIX______ONE__ or gp_EGV__NINE____FIVE____FIVE____NINE____THREE______FOUR____SIX______ONE__ or gp_EGV__NINE____SIX____NINE____FOUR____FOUR______FOUR____SIX______ONE__ or gp_EGV__NINE____NINE____EIGHT____SIX____TWO______FOUR____SIX______ONE__ or gp_EGW__ONE____ONE____EIGHT____TWO____ONE______FOUR____SIX______ONE__ or gp_EGW__ZERO____ONE____SEVEN____SIX____FIVE______FOUR____SIX______ONE__ or gp_EGV__NINE____FIVE____SIX____TWO____SEVEN______FOUR____SIX______ONE__ or gp_EGV__NINE____EIGHT____SIX____SIX____ONE______FOUR____SIX______ONE__ or gp_EGW__ZERO____EIGHT____EIGHT____EIGHT____SEVEN______FOUR____SIX______ONE__ or gp_EGW__ZERO____FIVE____EIGHT____EIGHT____ONE______FOUR____SIX______ONE__ or gp_EGV__NINE____EIGHT____ZERO____ONE____FIVE______FOUR____SIX______ONE__ or gp_EGW__ZERO____EIGHT____SIX____FOUR____ONE______FOUR____SIX______ONE__ or gp_EGV__NINE____SIX____NINE____FOUR____FIVE______FOUR____SIX______ONE__ or gp_EGW__ZERO____FOUR____FIVE____ZERO____EIGHT______FOUR____SIX______ONE__ or gp_EGW__ZERO____FOUR____ONE____SIX____NINE______FOUR____SIX______ONE__ or gp_EGW__ZERO____SEVEN____ONE____FIVE____FIVE______FOUR____SIX______ONE__ or gp_EGW__ONE____ONE____ZERO____EIGHT____THREE______FOUR____SIX______ONE__ or gp_EGW__ONE____ONE____FIVE____SEVEN____FIVE______FOUR____SIX______ONE__ or gp_EGV__NINE____FIVE____ONE____ZERO____FIVE______FOUR____SIX______ONE__ or gp_EGV__NINE____SIX____FIVE____EIGHT____FOUR______FOUR____SIX______ONE__ or gp_EGW__ONE____ONE____TWO____FIVE____FOUR______FOUR____SIX______ONE__ or gp_EGW__ZERO____FOUR____TWO____ONE____FOUR______FOUR____SIX______ONE__ or gp_EGW__ZERO____THREE____FIVE____TWO____NINE______FOUR____SIX______ONE__ or gp_EGW__ONE____ZERO____SEVEN____THREE____EIGHT______FOUR____SIX______ONE__ or gp_EGW__ZERO____EIGHT____TWO____SEVEN____SIX______FOUR____SIX______ONE__ or gp_EGW__ZERO____FIVE____EIGHT____SEVEN____NINE______FOUR____SIX______ONE__ or gp_EGV__NINE____SEVEN____EIGHT____SIX____ONE______FOUR____SIX______ONE__ or gp_EGV__NINE____EIGHT____THREE____NINE____EIGHT______FOUR____SIX______ONE__ or gp_EGV__NINE____EIGHT____THREE____THREE____NINE______FOUR____SIX______ONE__ or gp_EGW__ZERO____ZERO____THREE____THREE____NINE______FOUR____SIX______ONE__ or gp_EGW__ONE____ZERO____FOUR____ZERO____FIVE______FOUR____SIX______ONE__ or gp_EGW__ONE____FIVE____THREE____ZERO____FIVE______FOUR____SIX______ONE__ or gp_EGW__ZERO____FIVE____SIX____ONE____NINE______FOUR____SIX______ONE__ or gp_EGW__ZERO____TWO____NINE____ZERO____THREE______FOUR____SIX______ONE__ or gp_EGW__ZERO____FOUR____ONE____THREE____NINE______FOUR____SIX______ONE__ or gp_EGV__NINE____NINE____ZERO____FOUR____ONE______FOUR____SIX______ONE__ or gp_EGW__ONE____FIVE____TWO____NINE____SIX______FOUR____SIX______ONE__ or gp_EGW__ZERO____SEVEN____ONE____EIGHT____FOUR______FOUR____SIX______ONE__ or gp_EGV__NINE____FIVE____TWO____SEVEN____SEVEN______FOUR____SIX______ONE__ or gp_EGW__ZERO____EIGHT____FOUR____THREE____FIVE______FOUR____SIX______ONE__ or gp_EGW__ZERO____FIVE____EIGHT____ZERO____TWO______FOUR____SIX______ONE__ or gp_EGV__NINE____NINE____NINE____ONE____SIX______FOUR____SIX______ONE__ or gp_EGW__ZERO____SEVEN____TWO____FIVE____FIVE______FOUR____SIX______ONE__ or gp_EGW__ONE____FOUR____ZERO____SIX____TWO______FOUR____SIX______ONE__ or gp_EGW__ONE____ONE____FIVE____ZERO____SIX______FOUR____SIX______ONE__ or gp_EGW__ZERO____FIVE____SIX____NINE____ONE______FOUR____SIX______ONE__ or gp_EGW__ONE____FOUR____ONE____SEVEN____ONE______FOUR____SIX______ONE__ or gp_EGW__ZERO____EIGHT____NINE____SEVEN____ONE______FOUR____SIX______ONE__ or gp_EGV__NINE____EIGHT____SEVEN____ZERO____FIVE______FOUR____SIX______ONE__ or gp_EGW__ONE____ONE____TWO____ZERO____ZERO______FOUR____SIX______ONE__ or gp_EGW__ZERO____FOUR____SIX____THREE____ZERO______FOUR____SIX______ONE__ or gp_EGW__ONE____FOUR____FOUR____ONE____ZERO______FOUR____SIX______ONE__ or gp_EGW__ONE____FOUR____ZERO____ONE____SEVEN______FOUR____SIX______ONE__ or gp_EGV__NINE____FIVE____FIVE____SIX____FOUR______FOUR____SIX______ONE__ or gp_EGW__ZERO____ZERO____SIX____SEVEN____SEVEN______FOUR____SIX______ONE__ or gp_EGV__NINE____TWO____NINE____EIGHT____TWO______FOUR____SIX______ONE__ or gp_EGW__ZERO____NINE____FOUR____SIX____FIVE______FOUR____SIX______ONE__ or gp_EGW__ONE____ZERO____EIGHT____SIX____NINE______FOUR____SIX______ONE__ or gp_EGW__ZERO____ZERO____ONE____FOUR____SIX______FOUR____SIX______ONE__ or gp_EGW__ZERO____EIGHT____FIVE____THREE____SEVEN______FOUR____SIX______ONE__ or gp_EGW__ONE____FOUR____FIVE____FOUR____FOUR______FOUR____SIX______ONE__ or gp_EGW__ZERO____ZERO____FIVE____SIX____FIVE______FOUR____SIX______ONE__ or gp_EGW__ZERO____NINE____TWO____TWO____NINE______FOUR____SIX______ONE__ or gp_EGW__ONE____ZERO____ZERO____ONE____EIGHT______FOUR____SIX______ONE__ or gp_EGV__NINE____ONE____TWO____FIVE____EIGHT______FOUR____SIX______ONE__ or gp_EGV__NINE____SEVEN____THREE____NINE____THREE______FOUR____SIX______ONE__ or gp_EGW__ZERO____SEVEN____FIVE____NINE____EIGHT______FOUR____SIX______ONE__ or gp_EGW__ZERO____ZERO____ONE____FOUR____ZERO______FOUR____SIX______ONE__ or gp_EGV__NINE____ONE____FOUR____SEVEN____SIX______FOUR____SIX______ONE__ or gp_EGW__ZERO____FOUR____TWO____SEVEN____EIGHT______FOUR____SIX______ONE__ or gp_EGW__ZERO____SEVEN____FIVE____FIVE____ZERO______FOUR____SIX______ONE__ or gp_EGW__ZERO____SEVEN____SEVEN____THREE____ONE______FOUR____SIX______ONE__ or gp_EGW__ZERO____SIX____SIX____ONE____FOUR______FOUR____SIX______ONE__ or gp_EGW__ZERO____SIX____SEVEN____NINE____ZERO______FOUR____SIX______ONE__ or gp_EGW__ZERO____NINE____ZERO____ONE____SEVEN______FOUR____SIX______ONE__ or gp_EGW__ZERO____EIGHT____FOUR____NINE____SEVEN______FOUR____SIX______ONE__ or gp_EGW__ZERO____ZERO____TWO____THREE____ONE______FOUR____SIX______ONE__ or gp_EGV__NINE____FIVE____SIX____SIX____NINE______FOUR____SIX______ONE__ or gp_EGV__NINE____FOUR____SEVEN____NINE____ONE______FOUR____SIX______ONE__ or gp_EGW__ZERO____TWO____FIVE____FOUR____THREE______FOUR____SIX______ONE__ or gp_EGW__ZERO____TWO____NINE____ZERO____FIVE______FOUR____SIX______ONE__ or gp_EGW__ZERO____THREE____THREE____SEVEN____TWO______FOUR____SIX______ONE__ or gp_EGW__ZERO____ZERO____SIX____SEVEN____SIX______FOUR____SIX______ONE__ or gp_EGW__ZERO____EIGHT____EIGHT____THREE____SIX______FOUR____SIX______ONE__ or gp_EGV__NINE____SIX____TWO____FOUR____SEVEN______FOUR____SIX______ONE__ or gp_EGV__NINE____THREE____EIGHT____SEVEN____SEVEN______FOUR____SIX______ONE__ or gp_EGW__ZERO____NINE____EIGHT____EIGHT____THREE______FOUR____SIX______ONE__ or gp_EGW__ONE____ZERO____SIX____ONE____NINE______FOUR____SIX______ONE__ or gp_EGW__ONE____THREE____ONE____ZERO____SIX______FOUR____SIX______ONE__ or gp_EGW__ONE____ONE____SIX____TWO____ONE______FOUR____SIX______ONE__ or gp_EGV__NINE____EIGHT____NINE____SEVEN____FIVE______FOUR____SIX______ONE__ or gp_EGW__ONE____ZERO____ONE____EIGHT____TWO______FOUR____SIX______ONE__ or gp_EGW__ZERO____FOUR____FIVE____FOUR____ONE______FOUR____SIX______ONE__ or gp_EGV__NINE____THREE____SIX____TWO____SIX______FOUR____SIX______ONE__ or gp_EGV__NINE____FIVE____EIGHT____THREE____ONE______FOUR____SIX______ONE__ or gp_EGW__ZERO____SIX____NINE____NINE____TWO______FOUR____SIX______ONE__ or gp_EGW__ZERO____SIX____EIGHT____FOUR____TWO______FOUR____SIX______ONE__ or gp_EGV__NINE____FIVE____SEVEN____EIGHT____EIGHT______FOUR____SIX______ONE__ or gp_EGW__ZERO____FIVE____SEVEN____NINE____SEVEN______FOUR____SIX______ONE__ or gp_EGW__ONE____FOUR____FIVE____SEVEN____ZERO______FOUR____SIX______ONE__ or gp_EGV__NINE____SEVEN____ZERO____SIX____ZERO______FOUR____SIX______ONE__ or gp_EGV__NINE____FOUR____FOUR____FIVE____FIVE______FOUR____SIX______ONE__ or gp_EGW__ONE____TWO____SIX____EIGHT____EIGHT______FOUR____SIX______ONE__ or gp_EGV__NINE____NINE____FOUR____EIGHT____NINE______FOUR____SIX______ONE__ or gp_EGV__NINE____THREE____ONE____TWO____TWO______FOUR____SIX______ONE__ or gp_EGW__ZERO____THREE____SEVEN____ZERO____SEVEN______FOUR____SIX______ONE__ or gp_EGW__ZERO____SEVEN____SIX____FOUR____SIX______FOUR____SIX______ONE__ or gp_EGW__ONE____FOUR____ONE____FIVE____ONE______FOUR____SIX______ONE__ or gp_EGW__ZERO____EIGHT____ONE____NINE____SEVEN______FOUR____SIX______ONE__ or gp_EGW__ZERO____THREE____FIVE____THREE____ZERO______FOUR____SIX______ONE__ or gp_EGV__NINE____FIVE____TWO____NINE____SEVEN______FOUR____SIX______ONE__ or gp_EGW__ZERO____SIX____SIX____FOUR____SEVEN______FOUR____SIX______ONE__ or gp_EGW__ZERO____ONE____TWO____TWO____SEVEN______FOUR____SIX______ONE__ or gp_EGW__ONE____ZERO____FOUR____ONE____FOUR______FOUR____SIX______ONE__ or gp_EGV__NINE____FOUR____EIGHT____EIGHT____EIGHT______FOUR____SIX______ONE__ or gp_EGV__NINE____EIGHT____NINE____ZERO____SEVEN______FOUR____SIX______ONE__ or gp_EGV__NINE____EIGHT____ONE____TWO____SIX______FOUR____SIX______ONE__ or gp_EGW__ONE____ONE____FOUR____EIGHT____SIX______FOUR____SIX______ONE__ or gp_EGW__ZERO____FIVE____THREE____FOUR____THREE______FOUR____SIX______ONE__ or gp_EGV__NINE____NINE____NINE____SIX____ONE______FOUR____SIX______ONE__ or gp_EGW__ONE____THREE____FOUR____ZERO____EIGHT______FOUR____SIX______ONE__ or gp_EGV__NINE____SEVEN____SEVEN____SIX____TWO______FOUR____SIX______ONE__ or gp_EGW__ZERO____FOUR____SIX____FIVE____FIVE______FOUR____SIX______ONE__ or gp_EGW__ONE____TWO____EIGHT____EIGHT____SEVEN______FOUR____SIX______ONE__ or gp_EGW__ONE____THREE____SEVEN____SEVEN____THREE______FOUR____SIX______ONE__ or gp_EGW__ZERO____THREE____ZERO____SIX____TWO______FOUR____SIX______ONE__ or gp_EGV__NINE____FIVE____NINE____NINE____SIX______FOUR____SIX______ONE__ or gp_EGW__ZERO____NINE____FOUR____SEVEN____ONE______FOUR____SIX______ONE__ or gp_EGV__NINE____ONE____TWO____SEVEN____FOUR______FOUR____SIX______ONE__ or gp_EGW__ONE____FIVE____ZERO____FIVE____SEVEN______FOUR____SIX______ONE__ or gp_EGW__ZERO____THREE____ZERO____ONE____TWO______FOUR____SIX______ONE__ or gp_EGV__NINE____TWO____FIVE____SIX____SIX______FOUR____SIX______ONE__ or gp_EGW__ZERO____EIGHT____FIVE____TWO____FOUR______FOUR____SIX______ONE__ or gp_EGV__NINE____FOUR____SIX____ONE____THREE______FOUR____SIX______ONE__ or gp_EGW__ZERO____THREE____ZERO____SEVEN____SEVEN______FOUR____SIX______ONE__ or gp_EGV__NINE____THREE____EIGHT____ONE____NINE______FOUR____SIX______ONE__ or gp_EGW__ONE____FOUR____SIX____SIX____FOUR______FOUR____SIX______ONE__ or gp_EGW__ONE____ZERO____NINE____EIGHT____ZERO______FOUR____SIX______ONE__ or gp_EGV__NINE____FOUR____SIX____TWO____SIX______FOUR____SIX______ONE__ or gp_EGW__ONE____FOUR____THREE____TWO____NINE______FOUR____SIX______ONE__ or gp_EGV__NINE____THREE____FIVE____ZERO____FIVE______FOUR____SIX______ONE__ or gp_EGV__NINE____NINE____TWO____THREE____EIGHT______FOUR____SIX______ONE__ or gp_EGW__ZERO____SIX____EIGHT____TWO____THREE______FOUR____SIX______ONE__ or gp_EGW__ONE____ZERO____SEVEN____SIX____FOUR______FOUR____SIX______ONE__ or gp_EGV__NINE____FOUR____THREE____SEVEN____TWO______FOUR____SIX______ONE__ or gp_EGW__ONE____ZERO____THREE____THREE____TWO______FOUR____SIX______ONE__ or gp_EGV__NINE____THREE____SEVEN____NINE____ZERO______FOUR____SIX______ONE__ or gp_EGV__NINE____THREE____FIVE____NINE____TWO______FOUR____SIX______ONE__ or gp_EGW__ONE____ONE____SEVEN____NINE____THREE______FOUR____SIX______ONE__ or gp_EGW__ZERO____FIVE____FOUR____NINE____FOUR______FOUR____SIX______ONE__ or gp_EGV__NINE____ONE____SEVEN____EIGHT____EIGHT______FOUR____SIX______ONE__ or gp_EGV__NINE____SEVEN____NINE____TWO____EIGHT______FOUR____SIX______ONE__ or gp_EGW__ZERO____THREE____FOUR____FOUR____ZERO______FOUR____SIX______ONE__ or gp_EGV__NINE____TWO____SIX____NINE____ONE______FOUR____SIX______ONE__ or gp_EGW__ZERO____FOUR____NINE____EIGHT____ZERO______FOUR____SIX______ONE__ or gp_EGW__ZERO____SEVEN____FOUR____NINE____ZERO______FOUR____SIX______ONE__ or gp_EGW__ZERO____ZERO____TWO____EIGHT____ONE______FOUR____SIX______ONE__ or gp_EGV__NINE____FOUR____FOUR____THREE____SEVEN______FOUR____SIX______ONE__ or gp_EGW__ZERO____SEVEN____EIGHT____NINE____ZERO______FOUR____SIX______ONE__ or gp_EGV__NINE____FIVE____FIVE____TWO____SIX______FOUR____SIX______ONE__ or gp_EGV__NINE____FIVE____EIGHT____THREE____NINE______FOUR____SIX______ONE__ or gp_EGW__ONE____ONE____ZERO____SEVEN____FOUR______FOUR____SIX______ONE__ or gp_EGV__NINE____TWO____ONE____FOUR____SEVEN______FOUR____SIX______ONE__ or gp_EGW__ONE____ONE____EIGHT____SEVEN____ZERO______FOUR____SIX______ONE__ or gp_EGW__ONE____ONE____TWO____THREE____NINE______FOUR____SIX______ONE__ or gp_EGW__ZERO____FIVE____SIX____SIX____ONE______FOUR____SIX______ONE__ or gp_EGW__ZERO____FOUR____EIGHT____FOUR____SIX______FOUR____SIX______ONE__ or gp_EGW__ONE____ZERO____ZERO____ONE____NINE______FOUR____SIX______ONE__ or gp_EGW__ONE____ZERO____ONE____ZERO____ZERO______FOUR____SIX______ONE__ or gp_EGV__NINE____FIVE____THREE____FIVE____FOUR______FOUR____SIX______ONE__ or gp_EGW__ONE____ZERO____NINE____TWO____THREE______FOUR____SIX______ONE__ or gp_EGV__NINE____FIVE____SIX____TWO____FIVE______FOUR____SIX______ONE__ or gp_EGW__ONE____ZERO____EIGHT____FIVE____EIGHT______FOUR____SIX______ONE__ or gp_EGW__ONE____FOUR____NINE____EIGHT____FOUR______FOUR____SIX______ONE__ or gp_EGV__NINE____THREE____EIGHT____TWO____FIVE______FOUR____SIX______ONE__ or gp_EGV__NINE____EIGHT____NINE____EIGHT____SEVEN______FOUR____SIX______ONE__ or gp_EGW__ONE____FOUR____NINE____FIVE____NINE______FOUR____SIX______ONE__ or gp_EGW__ZERO____THREE____NINE____FOUR____EIGHT______FOUR____SIX______ONE__ or gp_EGV__NINE____SIX____EIGHT____ONE____FIVE______FOUR____SIX______ONE__ or gp_EGW__ZERO____ZERO____TWO____ONE____ONE______FOUR____SIX______ONE__ or gp_EGV__NINE____ONE____THREE____EIGHT____FOUR______FOUR____SIX______ONE__ or gp_EGW__ONE____THREE____ONE____EIGHT____FIVE______FOUR____SIX______ONE__ or gp_EGV__NINE____EIGHT____EIGHT____SIX____TWO______FOUR____SIX______ONE__ or gp_EGW__ONE____FOUR____FIVE____FOUR____NINE______FOUR____SIX______ONE__ or gp_EGW__ZERO____FOUR____TWO____SEVEN____ZERO______FOUR____SIX______ONE__ or gp_EGW__ZERO____EIGHT____TWO____FOUR____NINE______FOUR____SIX______ONE__ or gp_EGW__ZERO____FOUR____EIGHT____FIVE____ZERO______FOUR____SIX______ONE__ or gp_EGW__ONE____TWO____SEVEN____EIGHT____ZERO______FOUR____SIX______ONE__ or gp_EGV__NINE____FOUR____EIGHT____FIVE____SIX______FOUR____SIX______ONE__ or gp_EGW__ZERO____EIGHT____NINE____ONE____TWO______FOUR____SIX______ONE__ or gp_EGV__NINE____THREE____EIGHT____EIGHT____TWO______FOUR____SIX______ONE__ or gp_EGW__ZERO____NINE____SEVEN____SEVEN____SEVEN______FOUR____SIX______ONE__ or gp_EGW__ONE____ONE____ONE____NINE____NINE______FOUR____SIX______ONE__ or gp_EGW__ZERO____NINE____FIVE____ONE____FOUR______FOUR____SIX______ONE__ or gp_EGW__ONE____THREE____THREE____ZERO____SIX______FOUR____SIX______ONE__ or gp_EGW__ZERO____SEVEN____FOUR____FIVE____FOUR______FOUR____SIX______ONE__ or gp_EGW__ZERO____ZERO____ZERO____FOUR____EIGHT______FOUR____SIX______ONE__ or gp_EGW__ZERO____ZERO____SEVEN____FOUR____ONE______FOUR____SIX______ONE__ or gp_EGW__ZERO____THREE____ZERO____SIX____THREE______FOUR____SIX______ONE__ or gp_EGW__ONE____ZERO____TWO____TWO____SIX______FOUR____SIX______ONE__ or gp_EGW__ZERO____THREE____ZERO____NINE____TWO______FOUR____SIX______ONE__ or gp_EGV__NINE____TWO____ONE____ZERO____FOUR______FOUR____SIX______ONE__ or gp_EGW__ONE____ZERO____EIGHT____SIX____SEVEN______FOUR____SIX______ONE__ or gp_EGW__ZERO____SIX____ONE____NINE____ZERO______FOUR____SIX______ONE__ or gp_EGV__NINE____SIX____SEVEN____TWO____NINE______FOUR____SIX______ONE__ or gp_EGW__ONE____FOUR____NINE____FIVE____FOUR______FOUR____SIX______ONE__ or gp_EGW__ZERO____TWO____FOUR____NINE____EIGHT______FOUR____SIX______ONE__ or gp_EGW__ONE____THREE____FIVE____ONE____THREE______FOUR____SIX______ONE__ or gp_EGW__ZERO____TWO____ONE____TWO____THREE______FOUR____SIX______ONE__ or gp_EGV__NINE____NINE____ZERO____EIGHT____TWO______FOUR____SIX______ONE__ or gp_EGV__NINE____SEVEN____THREE____NINE____FOUR______FOUR____SIX______ONE__ or gp_EGW__ZERO____NINE____ZERO____NINE____ZERO______FOUR____SIX______ONE__ or gp_EGV__NINE____EIGHT____NINE____THREE____SEVEN______FOUR____SIX______ONE__ or gp_EGW__ZERO____TWO____ONE____NINE____NINE______FOUR____SIX______ONE__ or gp_EGW__ZERO____EIGHT____ZERO____FOUR____FOUR______FOUR____SIX______ONE__ or gp_EGV__NINE____EIGHT____ONE____SEVEN____SEVEN______FOUR____SIX______ONE__ or gp_EGV__NINE____FIVE____SEVEN____FIVE____ONE______FOUR____SIX______ONE__ or gp_EGW__ONE____TWO____NINE____ONE____FOUR______FOUR____SIX______ONE__ or gp_EGW__ZERO____FIVE____FIVE____THREE____ZERO______FOUR____SIX______ONE__ or gp_EGW__ZERO____EIGHT____NINE____ONE____THREE______FOUR____SIX______ONE__ or gp_EGV__NINE____FIVE____NINE____ONE____EIGHT______FOUR____SIX______ONE__ or gp_EGW__ONE____ZERO____FOUR____FOUR____TWO______FOUR____SIX______ONE__ or gp_EGW__ONE____FOUR____ONE____SEVEN____ZERO______FOUR____SIX______ONE__ or gp_EGW__ZERO____SEVEN____TWO____ZERO____NINE______FOUR____SIX______ONE__ or gp_EGV__NINE____ONE____TWO____SEVEN____NINE______FOUR____SIX______ONE__ or gp_EGW__ONE____FOUR____SIX____ONE____ZERO______FOUR____SIX______ONE__ or gp_EGV__NINE____ONE____FOUR____EIGHT____THREE______FOUR____SIX______ONE__ or gp_EGW__ZERO____EIGHT____TWO____SEVEN____FOUR______FOUR____SIX______ONE__ or gp_EGV__NINE____THREE____ONE____FIVE____FOUR______FOUR____SIX______ONE__ or gp_EGV__NINE____NINE____FOUR____EIGHT____ONE______FOUR____SIX______ONE__ or gp_EGV__NINE____THREE____EIGHT____EIGHT____ZERO______FOUR____SIX______ONE__ or gp_EGV__NINE____TWO____THREE____SEVEN____NINE______FOUR____SIX______ONE__ or gp_EGW__ZERO____SIX____SIX____ONE____SIX______FOUR____SIX______ONE__ or gp_EGW__ZERO____FOUR____SIX____TWO____EIGHT______FOUR____SIX______ONE__ or gp_EGW__ONE____THREE____THREE____NINE____EIGHT______FOUR____SIX______ONE__ or gp_EGW__ONE____TWO____THREE____NINE____FIVE______FOUR____SIX______ONE__ or gp_EGW__ZERO____TWO____SEVEN____SIX____SIX______FOUR____SIX______ONE__ or gp_EGW__ZERO____EIGHT____ONE____ZERO____NINE______FOUR____SIX______ONE__ or gp_EGW__ZERO____SEVEN____ZERO____ZERO____THREE______FOUR____SIX______ONE__ or gp_EGV__NINE____FIVE____SEVEN____TWO____NINE______FOUR____SIX______ONE__ or gp_EGW__ONE____ZERO____ZERO____ONE____FIVE______FOUR____SIX______ONE__ or gp_EGW__ZERO____SIX____ZERO____SIX____SIX______FOUR____SIX______ONE__ or gp_EGW__ZERO____THREE____FIVE____NINE____SEVEN______FOUR____SIX______ONE__ or gp_EGV__NINE____FIVE____SIX____EIGHT____FIVE______FOUR____SIX______ONE__ or gp_EGW__ZERO____TWO____ZERO____SEVEN____EIGHT______FOUR____SIX______ONE__ or gp_EGV__NINE____THREE____EIGHT____THREE____FIVE______FOUR____SIX______ONE__ or gp_EGV__NINE____SIX____EIGHT____SEVEN____FIVE______FOUR____SIX______ONE__ or gp_EGV__NINE____SIX____EIGHT____SEVEN____FOUR______FOUR____SIX______ONE__ or gp_EGV__NINE____THREE____FIVE____ZERO____SEVEN______FOUR____SIX______ONE__ or gp_EGW__ZERO____SIX____TWO____SEVEN____SEVEN______FOUR____SIX______ONE__ or gp_EGW__ZERO____ZERO____NINE____THREE____FOUR______FOUR____SIX______ONE__ or gp_EGV__NINE____NINE____EIGHT____FOUR____FIVE______FOUR____SIX______ONE__ or gp_EGW__ZERO____THREE____ONE____THREE____FIVE______FOUR____SIX______ONE__ or gp_EGW__ZERO____THREE____ONE____ZERO____NINE______FOUR____SIX______ONE__ or gp_EGW__ZERO____SIX____EIGHT____THREE____ONE______FOUR____SIX______ONE__ or gp_EGV__NINE____TWO____THREE____EIGHT____FOUR______FOUR____SIX______ONE__ or gp_EGW__ONE____FOUR____ZERO____ONE____ZERO______FOUR____SIX______ONE__ or gp_EGW__ONE____ZERO____TWO____SIX____NINE______FOUR____SIX______ONE__ or gp_EGW__ZERO____EIGHT____ZERO____THREE____SEVEN______FOUR____SIX______ONE__ or gp_EGW__ZERO____NINE____TWO____TWO____EIGHT______FOUR____SIX______ONE__ or gp_EGW__ZERO____TWO____TWO____EIGHT____SIX______FOUR____SIX______ONE__ or gp_EGV__NINE____THREE____SEVEN____EIGHT____FIVE______FOUR____SIX______ONE__ or gp_EGW__ZERO____THREE____FIVE____ONE____FIVE______FOUR____SIX______ONE__ or gp_EGW__ONE____TWO____FIVE____TWO____TWO______FOUR____SIX______ONE__ or gp_EGV__NINE____SEVEN____FIVE____TWO____THREE______FOUR____SIX______ONE__ or gp_EGW__ONE____THREE____EIGHT____SIX____FIVE______FOUR____SIX______ONE__ or gp_EGW__ONE____TWO____EIGHT____FOUR____FIVE______FOUR____SIX______ONE__ or gp_EGV__NINE____ONE____NINE____ONE____FOUR______FOUR____SIX______ONE__ or gp_EGV__NINE____THREE____TWO____ZERO____SIX______FOUR____SIX______ONE__ or gp_EGW__ZERO____TWO____NINE____SIX____THREE______FOUR____SIX______ONE__ or gp_EGW__ZERO____SEVEN____EIGHT____FIVE____EIGHT______FOUR____SIX______ONE__ or gp_EGW__ZERO____ONE____SEVEN____FIVE____NINE______FOUR____SIX______ONE__ or gp_EGV__NINE____SEVEN____TWO____FOUR____NINE______FOUR____SIX______ONE__ or gp_EGV__NINE____TWO____ONE____FIVE____SIX______FOUR____SIX______ONE__ or gp_EGV__NINE____NINE____SEVEN____FIVE____THREE______FOUR____SIX______ONE__ or gp_EGV__NINE____ONE____EIGHT____SIX____ZERO______FOUR____SIX______ONE__ or gp_EGW__ZERO____EIGHT____SIX____THREE____ONE______FOUR____SIX______ONE__ or gp_EGW__ZERO____THREE____ZERO____ZERO____NINE______FOUR____SIX______ONE__ or gp_EGW__ZERO____THREE____ZERO____ZERO____THREE______FOUR____SIX______ONE__ or gp_EGW__ONE____FIVE____TWO____FIVE____FOUR______FOUR____SIX______ONE__ or gp_EGW__ZERO____TWO____FOUR____THREE____ONE______FOUR____SIX______ONE__ or gp_EGV__NINE____FOUR____EIGHT____EIGHT____SEVEN______FOUR____SIX______ONE__ or gp_EGW__ONE____ZERO____FOUR____SEVEN____TWO______FOUR____SIX______ONE__ or gp_EGV__NINE____ONE____TWO____TWO____ZERO______FOUR____SIX______ONE__ or gp_EGW__ZERO____TWO____FIVE____ONE____FIVE______FOUR____SIX______ONE__ or gp_EGW__ZERO____ONE____ONE____EIGHT____FIVE______FOUR____SIX______ONE__ or gp_EGV__NINE____SIX____TWO____TWO____THREE______FOUR____SIX______ONE__ or gp_EGW__ZERO____SIX____ZERO____FOUR____SEVEN______FOUR____SIX______ONE__ or gp_EGW__ZERO____EIGHT____THREE____TWO____SIX______FOUR____SIX______ONE__ or gp_EGV__NINE____SIX____ONE____SEVEN____FOUR______FOUR____SIX______ONE__ or gp_EGW__ZERO____NINE____SEVEN____FOUR____NINE______FOUR____SIX______ONE__ or gp_EGW__ZERO____EIGHT____SEVEN____FIVE____ONE______FOUR____SIX______ONE__ or gp_EGW__ONE____ZERO____SEVEN____ONE____ZERO______FOUR____SIX______ONE__ or gp_EGW__ZERO____TWO____ONE____SEVEN____TWO______FOUR____SIX______ONE__ or gp_EGW__ONE____FOUR____SIX____EIGHT____FIVE______FOUR____SIX______ONE__ or gp_EGV__NINE____THREE____SEVEN____EIGHT____NINE______FOUR____SIX______ONE__ or gp_EGW__ZERO____FOUR____TWO____SIX____TWO______FOUR____SIX______ONE__ or gp_EGW__ONE____TWO____NINE____NINE____TWO______FOUR____SIX______ONE__ or gp_EGV__NINE____TWO____ZERO____FOUR____SEVEN______FOUR____SIX______ONE__ or gp_EGW__ONE____ZERO____TWO____THREE____SIX______FOUR____SIX______ONE__ or gp_EGW__ZERO____TWO____TWO____FIVE____NINE______FOUR____SIX______ONE__ or gp_EGW__ZERO____FOUR____SEVEN____ONE____ONE______FOUR____SIX______ONE__ or gp_EGV__NINE____FOUR____ONE____NINE____EIGHT______FOUR____SIX______ONE__ or gp_EGW__ZERO____ONE____TWO____ZERO____FOUR______FOUR____SIX______ONE__ or gp_EGV__NINE____FIVE____ONE____SEVEN____SIX______FOUR____SIX______ONE__ or gp_EGW__ZERO____FIVE____EIGHT____SEVEN____ZERO______FOUR____SIX______ONE__ or gp_EGV__NINE____SIX____ONE____SEVEN____EIGHT______FOUR____SIX______ONE__ or gp_EGV__NINE____NINE____THREE____ONE____SIX______FOUR____SIX______ONE__ or gp_EGV__NINE____FIVE____SIX____FIVE____SEVEN______FOUR____SIX______ONE__ or gp_EGW__ZERO____ZERO____SEVEN____EIGHT____THREE______FOUR____SIX______ONE__ or gp_EGW__ZERO____SEVEN____FOUR____SIX____EIGHT______FOUR____SIX______ONE__ or gp_EGW__ONE____TWO____TWO____ZERO____THREE______FOUR____SIX______ONE__ or gp_EGV__NINE____ONE____THREE____THREE____FIVE______FOUR____SIX______ONE__ or gp_EGW__ZERO____EIGHT____FIVE____TWO____THREE______FOUR____SIX______ONE__ or gp_EGV__NINE____FOUR____FOUR____FIVE____SIX______FOUR____SIX______ONE__ or gp_EGV__NINE____TWO____THREE____EIGHT____SIX______FOUR____SIX______ONE__ or gp_EGV__NINE____FOUR____EIGHT____EIGHT____ZERO______FOUR____SIX______ONE__ or gp_EGW__ZERO____FIVE____ONE____EIGHT____THREE______FOUR____SIX______ONE__ or gp_EGV__NINE____ONE____TWO____EIGHT____ZERO______FOUR____SIX______ONE__ or gp_EGW__ZERO____EIGHT____ONE____FIVE____NINE______FOUR____SIX______ONE__ or gp_EGV__NINE____EIGHT____SEVEN____ONE____SIX______FOUR____SIX______ONE__ or gp_EGW__ZERO____TWO____FOUR____THREE____FOUR______FOUR____SIX______ONE__ or gp_EGW__ONE____THREE____ZERO____FOUR____SIX______FOUR____SIX______ONE__ or gp_EGV__NINE____NINE____EIGHT____FOUR____FOUR______FOUR____SIX______ONE__ or gp_EGW__ONE____ZERO____ZERO____SEVEN____FOUR______FOUR____SIX______ONE__ or gp_EGW__ZERO____SEVEN____TWO____ZERO____EIGHT______FOUR____SIX______ONE__ or gp_EGW__ONE____FOUR____ONE____EIGHT____THREE______FOUR____SIX______ONE__ or gp_EGV__NINE____THREE____SIX____TWO____ZERO______FOUR____SIX______ONE__ or gp_EGW__ZERO____ZERO____SEVEN____FIVE____SIX______FOUR____SIX______ONE__ or gp_EGW__ZERO____THREE____THREE____FOUR____ZERO______FOUR____SIX______ONE__ or gp_EGW__ZERO____ZERO____SIX____EIGHT____EIGHT______FOUR____SIX______ONE__ or gp_EGW__ZERO____FIVE____FOUR____ZERO____SEVEN______FOUR____SIX______ONE__ or gp_EGW__ONE____FOUR____THREE____THREE____ZERO______FOUR____SIX______ONE__ or gp_EGW__ZERO____THREE____ZERO____THREE____ONE______FOUR____SIX______ONE__ or gp_EGW__ONE____ZERO____ZERO____TWO____TWO______FOUR____SIX______ONE__ or gp_EGW__ONE____TWO____TWO____EIGHT____TWO______FOUR____SIX______ONE__ or gp_EGW__ZERO____TWO____TWO____SIX____ZERO______FOUR____SIX______ONE__ or

(continued) gp_EGV__NINE____TWO____THREE____FOUR____FOUR______FOUR____SIX______ONE__ or gp_EGW__ONE____TWO____NINE____ONE____FIVE______FOUR____SIX______ONE__ or gp_EGV__NINE____TWO____ZERO____NINE____NINE______FOUR____SIX______ONE__

2. CDP reductase
   CDP + a reduced thioredoxin -> dCDP + an oxidized thioredoxin + H2O  (cytosol)
   Genes: gp_EGV__NINE____SIX____TWO____NINE____ZERO______FOUR____SIX______ONE__ or gp_EGW__ZERO____ZERO____ZERO____ONE____FIVE______FOUR____SIX______ONE__ or gp_EGW__ZERO____NINE____FIVE____SIX____FIVE______FOUR____SIX______ONE__ or gp_EGW__ZERO____NINE____NINE____EIGHT____SEVEN______FOUR____SIX______ONE__

3. dCDP kinase
   ATP + dCDP -> ADP + dCTP  (cytosol)
   Genes: gp_EGW__ZERO____FOUR____THREE____SIX____FIVE______FOUR____SIX______ONE__ or gp_EGW__ZERO____TWO____ZERO____EIGHT____SEVEN______FOUR____SIX______ONE__ or gp_EGV__NINE____EIGHT____SEVEN____FOUR____SEVEN______FOUR____SIX______ONE__ or gp_EGV__NINE____TWO____ONE____FOUR____TWO______FOUR____SIX______ONE__ or gp_EGW__ZERO____FIVE____FOUR____SIX____SEVEN______FOUR____SIX______ONE__ or gp_EGW__ZERO____FOUR____FOUR____TWO____FIVE______FOUR____SIX______ONE__ or gp_EGW__ONE____ONE____ZERO____ZERO____NINE______FOUR____SIX______ONE__ or gp_EGW__ZERO____TWO____SIX____SIX____ZERO______FOUR____SIX______ONE__ or gp_EGV__NINE____NINE____SEVEN____FIVE____ONE______FOUR____SIX______ONE__ or gp_EGW__ZERO____SIX____ZERO____SEVEN____EIGHT______FOUR____SIX______ONE__ or gp_EGW__ZERO____THREE____FOUR____SEVEN____SEVEN______FOUR____SIX______ONE__ or gp_EGW__ONE____ONE____TWO____SIX____ONE______FOUR____SIX______ONE__ or gp_EGV__NINE____FIVE____ZERO____FIVE____TWO______FOUR____SIX______ONE__ or gp_EGW__ZERO____ONE____TWO____FIVE____FIVE______FOUR____SIX______ONE__ or gp_EGW__ZERO____SEVEN____SIX____SEVEN____FOUR______FOUR____SIX______ONE__ or gp_EGV__NINE____THREE____FIVE____EIGHT____EIGHT______FOUR____SIX______ONE__ or gp_EGW__ONE____THREE____NINE____THREE____THREE______FOUR____SIX______ONE__ or gp_EGV__NINE____EIGHT____EIGHT____FIVE____THREE______FOUR____SIX______ONE__ or gp_EGW__ZERO____EIGHT____TWO____SIX____EIGHT______FOUR____SIX______ONE__ or gp_EGW__ZERO____EIGHT____TWO____SIX____SEVEN______FOUR____SIX______ONE__

4. nucleoside diphosphate phosphatase
   dCDP + H2O -> dCMP + phosphate + H+  (cytosol)
   Genes: gp_EGW__ZERO____SIX____EIGHT____SEVEN____FOUR______FOUR____SIX______ONE__ or gp_EGW__ONE____FOUR____FOUR____EIGHT____THREE______FOUR____SIX______ONE__ or gp_EGV__NINE____ONE____NINE____FIVE____EIGHT______FOUR____SIX______ONE__ or gp_EGW__ZERO____SEVEN____TWO____EIGHT____ONE______FOUR____SIX______ONE__ or gp_EGW__ZERO____ONE____SIX____FOUR____NINE______FOUR____SIX______ONE__ or gp_EGW__ZERO____SEVEN____TWO____EIGHT____TWO______FOUR____SIX______ONE__ or gp_EGV__NINE____SEVEN____ONE____THREE____FOUR______FOUR____SIX______ONE__ or gp_EGW__ONE____FOUR____SIX____ONE____FOUR______FOUR____SIX______ONE__ or gp_EGV__NINE____SEVEN____EIGHT____SEVEN____SEVEN______FOUR____SIX______ONE__ or gp_EGW__ONE____ONE____SIX____ONE____EIGHT______FOUR____SIX______ONE__ or gp_EGW__ZERO____FIVE____SIX____FIVE____SIX______FOUR____SIX______ONE__ or gp_EGV__NINE____NINE____TWO____FIVE____FIVE______FOUR____SIX______ONE__ or gp_EGV__NINE____FIVE____FOUR____THREE____ZERO______FOUR____SIX______ONE__ or gp_EGV__NINE____ONE____NINE____SEVEN____FIVE______FOUR____SIX______ONE__ or gp_EGV__NINE____NINE____TWO____FIVE____FOUR______FOUR____SIX______ONE__ or gp_EGV__NINE____SEVEN____FOUR____ONE____NINE______FOUR____SIX______ONE__

Subsystem: pyrimidine deoxyribonucleotides biosynthesis from CTP